One subsystem of 570508.6 (emmamglass/Bacterial_Pathogens_GENRE_Database), a genome-scale metabolic model of Helicobacter pylori P12: 3 reactions and 2 genes.
The model file names no subsystems; reactions are grouped by the subsystem or pathway that their identifiers have in BiGG, VMH, KEGG or MetaCyc, so a group may be only a fragment of its pathway.
The model names genes by KEGG entries, such as hpp:HPP12_0507. These are probably homologs, not this organism's own genes.

- 1-Radyl-2-acyl-sn-glycero-3-phosphocholine + H2O <=> Carboxylic acid + 1-Alkyl-sn-glycero-3-phosphocholine + H+ in the cytosol. Plasmanylcholine 2-acylhydrolase (EC 3.1.1.4), encoded by hpp:HPP12_0507.
- Plasmenylethanolamine + H2O <=> 1-Alkenylglycerophosphoethanolamine + Carboxylic acid + H+ in the cytosol. Plasmenylethanolamine 2-acylhydrolase (EC 3.1.1.4), encoded by hpp:HPP12_0507.
- H2O + Plasmenylethanolamine <=> Aminoethanol + 2-Acyl-1-(1-alkenyl)-sn-glycero-3-phosphate + H+ in the cytosol. R07385 (EC 3.1.4.4), encoded by hmr:Hipma_0927.

Subsystem: Ether lipid metabolism